1676614.3 (emmamglass/ProbioticsAndWomensHealth): Monoterpenoid biosynthesis
Organism: Xylanibacter rarus
4 reactions and 1 gene.
The model file names no subsystems; reactions are grouped by the subsystem or pathway that their identifiers have in BiGG, VMH, KEGG or MetaCyc, so a group may be only a fragment of its pathway.

1. (-)-Limonene,NADPH:oxygen oxidoreductase (6-hydroxylating) (rxn01786_c), EC 1.14.13.48
   Limonene + NADPH + O2 + H+ => (-)-trans-Carveol + H2O + NADP  (cytosol)
   Genes: ag:AAC25032

2. Carveol Dehydrogenase (rxn19263_c), EC 1.1.1.243
   NADP + (-)-trans-Carveol <=> Carvol + NADPH + H+  (cytosol)
   Genes: ag:AAC25032

3. (-)-Limonene,NADPH:oxygen oxidoreductase (7-hydroxylating) (rxn01788_c), EC 1.14.13.49
   NADPH + O2 + H+ + Limonene => Perillyl alcohol + H2O + NADP  (cytosol)
   Genes: ag:AAC25032

4. Geranyl-Diphosphate Diphosphate-Lyase [Cyclizing, (-)-Endo-Fenchol-Forming] (rxn01467_c), EC 4.2.3.10
   H2O + Geranyldiphosphate <=> Fenchyl alcohol + PPi + H+  (cytosol)